blankName (saracardoso/Metabolic_Models): Thiamine metabolism
Organism: Homo sapiens
6 reactions and 3 genes.

- H2O + thiamin-PP -> H+ + Pi + thiamin-P in the mitochondria. MAR08744, encoded by NTPCR. KEGG R00615; MetaNetX MNXR104756.
- ATP + thiamin -> AMP + H+ + thiamin-PP in the cytosol. MAR04204 (EC 2.7.6.2), encoded by TPK1. Rhea 11577, 11576; KEGG R00619; MetaNetX MNXR104886.
- ATP + thiamin-PP -> ADP + thiamin-PPP in the cytosol. MAR04206 (EC 2.7.6.2), encoded by TPK1. Rhea 11241, 11240; KEGG R00616; MetaNetX MNXR104888.
- H2O + thiamin-PPP -> H+ + Pi + thiamin-PP in the cytosol. MAR04207 (EC 3.6.1.28), encoded by THTPA. Rhea 11745, 11744; KEGG R00618; MetaNetX MNXR104825.
- H2O + thiamin-PP -> H+ + Pi + thiamin-P in the cytosol. MAR04208 (EC 3.6.1.15), encoded by NTPCR. KEGG R00615; MetaNetX MNXR104756.
- H2O + thiamin-P -> Pi + thiamin in the cytosol. MAR08748, no gene assigned. KEGG R02135; MetaNetX MNXR104823.